One subsystem of Xxh2_transposed_filled_constrained (YahyaFarooqi/AntiGEM), a genome-scale metabolic model of Bacillus subtilis subsp. subtilis str. 168: 4 reactions and 6 genes.
The model file names no subsystems; reactions are grouped by the subsystem or pathway that their identifiers have in BiGG, VMH, KEGG or MetaCyc, so a group may be only a fragment of its pathway.

1. Phosphoribosylformylglycinamidine synthase, EC 6.3.5.3
   ATP + N2-Formyl-N1-(5-phospho-D-ribosyl)glycinamide + L-Glutamine + H2O => ADP + 2-(Formamido)-N1-(5-phospho-D-ribosyl)acetamidine + L-Glutamate + 2 H+ + Phosphate  (cytosol)
   Genes: purL [BSU06480] and purQ [BSU06470] and purS [BSU06460]

2. Phosphoribosylaminoimidazole synthetase, EC 6.3.3.1
   ATP + 2-(Formamido)-N1-(5-phospho-D-ribosyl)acetamidine => ADP + 5-amino-1-(5-phospho-D-ribosyl)imidazole + H+ + Phosphate  (cytosol)
   Genes: purM [BSU06500]

3. 3  nucleotidase  3  AMP, EC 3.1.3.6
   3 AMP + H2O => Adenosine + Phosphate  (cytosol)
   Genes: yfkN [BSU07840] Closed in the default model.

4. Uridylate kinase (dUMP), EC 2.7.4.13, 2.7.4.4, 2.7.4.9
   ADP + DUDP => ATP + DUMP  (cytosol)
   Genes: tmk [BSU00280]

Subsystem: Nucleotides and nucleic acids